Lactobacillus pentosus DSM 20314 (Tjmoutinho/Lactobacillus): Amino sugar and nucleotide sugar metabolism
Organism: Lactiplantibacillus pentosus DSM 20314
16 reactions and 21 genes.
The model file names no subsystems; reactions are grouped by the subsystem or pathway that their identifiers have in BiGG, VMH, KEGG or MetaCyc, so a group may be only a fragment of its pathway.

1. N-Acetylneuraminate pyruvate-lyase (N-acetyl-D-mannosamine-forming), EC 2.7.1.59, 4.1.3.3, 4.2.1.66
   Neu5Ac ⇌ Pyruvate + N-Acetyl-D-mannosamine  (cytosol)
   Genes: 1423791_._3_._peg_._1231 or 1423791_._3_._peg_._1231

2. ATP:N-acyl-D-mannosamine 6-phosphotransferase, EC 2.7.1.60
   ATP + N-Acetyl-D-mannosamine ⇌ ADP + H+ + N-Acetylmannosamine 6-phosphate  (cytosol)
   Genes: 1423791_._3_._peg_._1183 or 1423791_._3_._peg_._1232 or 1423791_._3_._peg_._486

3. N-Acetyl-D-glucosamine 6-phosphate 2-epimerase, EC 5.1.3.9
   N-Acetyl-D-glucosamine 6-phosphate ⇌ N-Acetylmannosamine 6-phosphate  (cytosol)
   Genes: 1423791_._3_._peg_._1230

4. ATP:L-arabinose 1-phosphotransferase, EC 2.7.1.46
   ATP + L-Arabinose ⇌ ADP + H+ + beta-L-Arabinose 1-phosphate  (cytosol)
   Genes: 1423791_._3_._peg_._1222

5. CDP-3,6-dideoxy-D-glucose 2-epimerase, EC 5.1.3.10
   CDPparatose ⇌ CDPtyvelose  (cytosol)
   Genes: 1423791_._3_._peg_._30

6. N-Acetyl-D-glucosamine-6-phosphate amidohydrolase, EC 3.5.1.25
   H2O + N-Acetyl-D-glucosamine 6-phosphate ⇌ Acetate + D-Glucosamine phosphate  (cytosol)
   Genes: 1423791_._3_._peg_._742

7. D-glucosamine-6-phosphate aminohydrolase (ketol isomerizing), EC 3.5.99.6
   H2O + D-Glucosamine phosphate → NH3 + D-fructose-6-phosphate  (cytosol)
   Genes: 1423791_._3_._peg_._3242

8. D-Glucosamine 1-phosphate 1,6-phosphomutase, EC 5.4.2.10
   D-Glucosamine1-phosphate ⇌ D-Glucosamine phosphate  (cytosol)
   Genes: 1423791_._3_._peg_._2827

9. UDP-N-acetylmuramate:NADP+ oxidoreductase, EC 1.1.1.158, 1.3.1.98
   NADP + UDP-MurNAc ⇌ NADPH + H+ + UDP-N-acetylglucosamine enolpyruvate  (cytosol)
   Genes: 1423791_._3_._peg_._2821

10. Phosphoenolpyruvate:UDP-N-acetyl-D-glucosamine 1-carboxyvinyl-transferase, EC 2.5.1.7
   UDP-N-acetylglucosamine + Phosphoenolpyruvate ⇌ Phosphate + UDP-N-acetylglucosamine enolpyruvate  (cytosol)
   Genes: 1423791_._3_._peg_._2928 or 1423791_._3_._peg_._426

11. Acetyl-CoA:D-glucosamine-1-phosphate N-acetyltransferase, EC 2.3.1.157
   Acetyl-CoA + D-Glucosamine1-phosphate → CoA + H+ + N-Acetyl-D-glucosamine1-phosphate  (cytosol)
   Genes: 1423791_._3_._peg_._2953 and 1423791_._3_._peg_._2953

12. UTP:N-acetyl-alpha-D-glucosamine-1-phosphate uridylyltransferase, EC 2.7.7.23
   UTP + N-Acetyl-D-glucosamine1-phosphate ⇌ PPi + UDP-N-acetylglucosamine  (cytosol)
   Genes: (1423791_._3_._peg_._2953 and 1423791_._3_._peg_._2953) or 1423791_._3_._peg_._911

13. UDP-N-acetyl-D-glucosamine 2-epimerase, EC 3.2.1.183, 5.1.3.14
   H2O + UDP-N-acetylglucosamine → UDP + N-Acetyl-D-mannosamine  (cytosol)
   Genes: 1423791_._3_._peg_._30

14. UDP-N-acetyl-D-glucosamine 4-epimerase, EC 5.1.3.2, 5.1.3.7
   UDP-N-acetylglucosamine ⇌ UDP-N-acetyl-D-galactosamine  (cytosol)
   Genes: 1423791_._3_._peg_._1111 or 1423791_._3_._peg_._1578 or 1423791_._3_._peg_._3286 or 1423791_._3_._peg_._594 or 1423791_._3_._peg_._8

15. UDP-N-acetyl-D-glucosamine 2-epimerase, EC 5.1.3.14
   UDP-N-acetylglucosamine ⇌ UDP-N-acetyl-D-mannosamine  (cytosol)
   Genes: 1423791_._3_._peg_._30

16. ATP:D-galacturonate 1-phosphotransferase, EC 2.7.1.44
   ATP + D-Galacturonate ⇌ ADP + H+ + D-Galacturonate 1-phosphate  (cytosol)
   Genes: 1423791_._3_._peg_._2267